Arginine and Proline Metabolism in Escherichia coli str. K-12 substr. MG1655
Subsystem of iJO1366 (dn8-bit/Muacc), a genome-scale metabolic model of Escherichia coli str. K-12 substr. MG1655. It holds 40 reactions and 41 genes.

- 2 ATP + H2O + L-Glutamine + Bicarbonate => 2 H+ + Phosphate + 2 ADP + Carbamoyl phosphate + L-Glutamate in the cytoplasm. carbamoyl-phosphate synthase (glutamine-hydrolysing) (EC 6.3.5.5), encoded by carA and carB.
- Ornithine + Carbamoyl phosphate <=> H+ + L-Citrulline + Phosphate in the cytoplasm. ornithine carbamoyltransferase (EC 2.1.3.3), encoded by argI or argF.
- L-Citrulline + ATP + L-Aspartate => AMP + Diphosphate + N(omega)-(L-Arginino)succinate + H+ in the cytoplasm. argininosuccinate synthase (EC 6.3.4.5), encoded by argG.
- N(omega)-(L-Arginino)succinate <=> Fumarate + L-Arginine in the cytoplasm. argininosuccinate lyase (EC 4.3.2.1), encoded by argH.
- L-Arginine + Succinyl-CoA => H+ + N2-Succinyl-L-arginine + CoA in the cytoplasm. Arginine succinyltransferase (EC 2.3.1.109), encoded by astA.
- 2 H+ + N2-Succinyl-L-arginine + 2 H2O => 2 Ammonium + CO2 + N2-Succinyl-L-ornithine in the cytoplasm. Succinylarginine dihydrolase (EC 2.6.1.69), encoded by astB.
- 2-Oxoglutarate + N2-Succinyl-L-ornithine => N2-Succinyl-L-glutamate 5-semialdehyde + L-Glutamate in the cytoplasm. Succinylornithine transaminase (EC 2.6.1.81), encoded by astC.
- ATP + L-Glutamate => L-Glutamate 5-phosphate + ADP in the cytoplasm. glutamate 5-kinase (EC 2.7.2.11), encoded by proB.
- L-Glutamate 5-phosphate + H+ + NADPH => NADP+ + L-Glutamate 5-semialdehyde + Phosphate in the cytoplasm. glutamate-5-semialdehyde dehydrogenase (EC 1.2.1.41), encoded by proA.
- L-Glutamate 5-semialdehyde => H+ + 1-Pyrroline-5-carboxylate + H2O in the cytoplasm. L-glutamate 5-semialdehyde dehydratase (spontaneous), spontaneous (no gene).
- NAD+ + 1-Pyrroline-5-carboxylate + 2 H2O => H+ + NADH + L-Glutamate in the cytoplasm. 1-pyrroline-5-carboxylate dehydrogenase (EC 1.5.1.12), encoded by putA.
- N2-Acetyl-L-ornithine + 2-Oxoglutarate <=> N-Acetyl-L-glutamate 5-semialdehyde + L-Glutamate in the cytoplasm. acetylornithine transaminase (EC 2.6.1.11), encoded by astC or argD.
- H2O + N-Acetyl-L-glutamate 5-semialdehyde => L-Glutamate 5-semialdehyde + Acetate in the cytoplasm. N-acetylornithine deacetylase, encoded by argE.
- NADP+ + Phosphate + N-Acetyl-L-glutamate 5-semialdehyde <=> H+ + N-Acetyl-L-glutamyl 5-phosphate + NADPH in the cytoplasm. N-acetyl-g-glutamyl-phosphate reductase (EC 1.2.1.38), encoded by argC.
- Acetyl-CoA + L-Glutamate => H+ + CoA + N-Acetyl-L-glutamate in the cytoplasm. N-acetylglutamate synthase (EC 2.3.1.1), encoded by argA.
- ATP + N-Acetyl-L-glutamate => N-Acetyl-L-glutamyl 5-phosphate + ADP in the cytoplasm. acetylglutamate kinase (EC 2.7.2.8), encoded by argB.
- 2 H+ + NADPH + 1-Pyrroline-5-carboxylate => NADP+ + L-Proline in the cytoplasm. pyrroline-5-carboxylate reductase (EC 1.5.1.2), encoded by proC.
- L-Proline + FAD => FADH2 + H+ + 1-Pyrroline-5-carboxylate in the cytoplasm. Proline dehydrogenase (EC 1.5.99.8), encoded by putA.
- NAD+ + N2-Succinyl-L-glutamate 5-semialdehyde + H2O => 2 H+ + NADH + N2-Succinyl-L-glutamate in the cytoplasm. Succinylglutamic semialdehyde dehydrogenase (EC 1.2.1.71), encoded by astD.
- H2O + N2-Succinyl-L-glutamate => L-Glutamate + Succinate in the cytoplasm. Succinylglutamate desuccinylase (EC 3.5.1.96), encoded by astE.
- H+ + L-Arginine => Agmatine + CO2 in the cytoplasm. arginine decarboxylase (EC 4.1.1.19), encoded by adiA.
- H2O + Agmatine => Urea + Putrescine in the cytoplasm. agmatinase (EC 3.5.3.11), encoded by speB.
- 2-Oxoglutarate + Putrescine => 4-Aminobutanal + L-Glutamate in the cytoplasm. Putrescine Transaminase (EC 2.6.1.29), encoded by patA.
- NAD+ + 4-Aminobutanal + H2O => 2 H+ + NADH + 4-Aminobutanoate in the cytoplasm. Aminobutyraldehyde dehydrogenase (EC 1.2.1.19), encoded by patD.
- 2-Oxoglutarate + 4-Aminobutanoate => Succinic semialdehyde + L-Glutamate in the cytoplasm. 4-aminobutyrate transaminase (EC 2.6.1.19), encoded by gabT or puuE.
- H+ + NADH + Succinic semialdehyde <=> NAD+ + gamma-hydroxybutyrate in the cytoplasm. gamma-hydroxybutyrate dehydrogenase (NADH) (EC 1.1.1.61), encoded by yihU.
- NADP+ + H2O + Succinic semialdehyde => 2 H+ + NADPH + Succinate in the cytoplasm. succinate-semialdehyde dehydrogenase (NADP) (EC 1.2.1.16), encoded by gabD or sad.
- NAD+ + H2O + Succinic semialdehyde => 2 H+ + NADH + Succinate in the cytoplasm. succinate-semialdehyde dehydrogenase (NAD) (EC 1.2.1.24), encoded by sad.
- S-Adenosylmethioninamine + Putrescine => H+ + 5-Methylthioadenosine + Spermidine in the cytoplasm. spermidine synthase (EC 2.5.1.16), encoded by speE.
- H2O + 5-Methylthioadenosine => Adenine + 5-Methylthio-D-ribose in the cytoplasm. methylthioadenosine nucleosidase (EC 3.2.2.16), encoded by mtn.
- ATP + Reduced glutathione + Spermidine => H+ + Glutathionylspermidine + Phosphate + ADP in the cytoplasm. Glutathionylspermidine synthetase (EC 6.3.1.8), encoded by gss.
- Glutathionylspermidine + H2O => Reduced glutathione + Spermidine in the cytoplasm. Glutathionylspermidine amidase (EC 3.5.1.78), encoded by gss.
- Acetyl-CoA + Spermidine => N1-Acetylspermidine + H+ + CoA in the cytoplasm. Spermidine acetyltransferase (EC 2.3.1.57), encoded by speG.
- Acetyl-CoA + Spermidine => H+ + CoA + N8-Acetylspermidine in the cytoplasm. Spermidine acetyltransferase (N8) (EC 2.3.1.57), encoded by speG.
- L-Arginine + H+ => Agmatine + CO2 in the periplasm. arginine decarboxylase (EC 4.1.1.19), encoded by speA.
- L-Prolinylglycine + H2O => L-Proline + Glycine in the cytoplasm. aminopeptidase (pro-gly) (EC 3.4.11.2), encoded by ((pepA or pepD) or pepB) or pepN.
- N2-Acetyl-L-ornithine + H2O => Ornithine + Acetate in the cytoplasm. acetylornithine deacetylase (EC 3.5.1.16), encoded by argE.
- Ornithine + H+ => CO2 + Putrescine in the cytoplasm. Ornithine Decarboxylase (EC 4.1.1.17), encoded by speC or speF.
- S-Adenosyl-L-methionine + H+ => S-Adenosylmethioninamine + CO2 in the cytoplasm. adenosylmethionine decarboxylase (EC 4.1.1.50), encoded by speD.
- S-Adenosylmethioninamine + 1,5-Diaminopentane => H+ + 5-Methylthioadenosine + N-3-aminopropyl-1,5-diaminopentane in the cytoplasm. aminopropylcadaverine synthase (EC 2.5.1.16), encoded by speE.